Organism: Mus musculus
Category: Metabolic

## Summary
A triglyceride (TG, triacylglycerol, TAG, or triacylglyceride) is an ester derived from glycerol and three fatty acids. Triglycerides are the main constituents of body fat in humans and other animals, as well as vegetable fat. They are also present in the blood to enable the bidirectional transference of adipose fat and blood glucose from the liver, and are a major component of human skin oils (Wikipedia). De novo biosynthesis of triglycerides is also known as the phosphatidic acid pathway, and it is mainly associated with the liver and adipose tissue. All membrane-localized enzymes are coloured dark green in the image. First, dihydroxyacetone phosphate (or glycerone phosphate) from glycolysis is used by the cytosolic enzyme glycerol-3-phosphate dehydrogenase [NAD(+)] to synthesize sn-glycerol 3-phosphate. Second, the mitochondrial outer membrane enzyme glycerol-3-phosphate acyltransferase esterifies an acyl-group to the sn-1 position of sn-glycerol 3-phosphate to form 1-acyl-sn-glycerol 3-phosphate (lysophosphatidic acid or LPA). The next three steps are localized to the endoplasmic reticulum membrane. The enzyme 1-acyl-sn-glycerol-3-phosphate acyltransferase converts LPA into phosphatidic acid (1,2-diacyl-sn-glycerol 3-phosphate) by esterifying an acyl-group to the sn-2 position of the glycerol backbone. Next, magnesium-dependent phosphatidate phosphatase catalyzes the conversion of phosphatidic acid into diacylglycerol. Last, the enzyme diacylglycerol O-acyltransferase synthesizes triacylglycerol from diacylglycerol and a fatty acyl-CoA.

## Reactions
1. NADH + Dihydroxyacetone phosphate + Hydrogen Ion => NAD + Glycerol 3-phosphate; enzyme: Glycerol-3-phosphate dehydrogenase [NAD(+)], cytoplasmic (Gpd1)
2. Oleoyl-CoA + Glycerol 3-phosphate => Coenzyme A + LPA(18:1(9Z)/0:0); enzyme: Glycerol-3-phosphate acyltransferase 1, mitochondrial (Gpam)
3. Transport: LPA(18:1(9Z)/0:0) [Mitochondrial Outer Membrane] => LPA(18:1(9Z)/0:0) [Endoplasmic Reticulum Membrane]
4. LPA(18:1(9Z)/0:0) + Dihomo-gamma-Linolenoyl-CoA => Coenzyme A + PA(18:1(9Z)/20:3(8Z,11Z,14Z)); enzyme: 1-acyl-sn-glycerol-3-phosphate acyltransferase beta (Agpat2)
5. Water + PA(18:1(9Z)/20:3(8Z,11Z,14Z)) => DG(18:1(9Z)/20:3(8Z,11Z,14Z)/0:0) + Phosphate; enzyme: Phosphatidate phosphatase LPIN1 (Lpin1)
6. DG(18:1(9Z)/20:3(8Z,11Z,14Z)/0:0) + Docosanoyl-CoA => Coenzyme A + TG(18:1(9Z)/20:3(8Z,11Z,14Z)/22:0); enzyme: Diacylglycerol O-acyltransferase 1 (Dgat1)

## Linked pathways
Glycolysis via Dihydroxyacetone phosphate

## Proteins
Diacylglycerol O-acyltransferase 1 (Dgat1, Q9Z2A7); Glycerol-3-phosphate acyltransferase 1, mitochondrial (Gpam, Q61586); Phosphatidate phosphatase LPIN1 (Lpin1, Q91ZP3); 1-acyl-sn-glycerol-3-phosphate acyltransferase beta (Agpat2, Q8K3K7); Glycerol-3-phosphate dehydrogenase [NAD(+)], cytoplasmic (Gpd1, P13707)

## Metabolites
Coenzyme A; DG(18:1(9Z)/20:3(8Z,11Z,14Z)/0:0); Dihomo-gamma-Linolenoyl-CoA; Dihydroxyacetone phosphate; Docosanoyl-CoA; Glycerol 3-phosphate; Hydrogen Ion; LPA(18:1(9Z)/0:0); NAD; NADH; Oleoyl-CoA; PA(18:1(9Z)/20:3(8Z,11Z,14Z)); Phosphate; TG(18:1(9Z)/20:3(8Z,11Z,14Z)/22:0); Water

Pathway: De Novo Triacylglycerol Biosynthesis TG(18:1(9Z)/20:3(8Z,11Z,14Z)/22:0) (SMP0066539, PW067549)